Alanine, aspartate and glutamate metabolism in Streptomyces coelicolor A3(2)
Subsystem of Streptomyces coelicolor A3(2) (ModelSEED/ProjectNotebooks), a genome-scale metabolic model of Streptomyces coelicolor A3(2). It holds 17 reactions and 25 genes.
The model file names no subsystems; reactions are grouped by the subsystem or pathway that their identifiers have in BiGG, VMH, KEGG or MetaCyc, so a group may be only a fragment of its pathway.

1. L-1-Pyrroline-5-carboxylate:NAD+ oxidoreductase (rxn00503), EC 1.5.1.12
   2 H2O + NAD + 1-Pyrroline-5-carboxylate <=> NADH + L-Glutamate + H+  (cytosol)
   Genes: peg_5472

2. L-Glutamine:D-fructose-6-phosphate aminotransferase (hexose (rxn00555), EC 2.6.1.16
   L-Glutamine + D-fructose-6-phosphate <=> D-Glucosamine phosphate + L-Glutamate  (cytosol)
   Genes: peg_2753 or peg_4695

3. 4-Aminobutanoate:2-oxoglutarate aminotransferase (rxn01204), EC 2.6.1.19
   GABA + 2-Oxoglutarate <=> L-Glutamate + 4-Oxobutanoate  (cytosol)
   Genes: peg_5625

4. L-Glutamate 1-carboxy-lyase (rxn00194), EC 4.1.1.15
   L-Glutamate + H+ => CO2 + GABA  (cytosol)
   Genes: peg_3376

5. L-Glutamate:NAD+ oxidoreductase (deaminating) (rxn00182), EC 1.4.1.2, 1.4.1.3, 1.4.1.4
   H2O + NAD + L-Glutamate <=> NADH + NH3 + H+ + 2-Oxoglutarate  (cytosol)
   Genes: peg_2961

6. L-Glutamate:NADP+ oxidoreductase (deaminating) (rxn00184), EC 1.4.1.3, 1.4.1.4
   H2O + NADP + L-Glutamate <=> NH3 + H+ + 2-Oxoglutarate + NADPH  (cytosol)
   Genes: peg_4638

7. L-Aspartate:2-oxoglutarate aminotransferase (rxn00260), EC 2.6.1.1
   2-Oxoglutarate + L-Aspartate <=> Oxaloacetate + L-Glutamate  (cytosol)
   Genes: peg_4600 or peg_5888 or peg_1554 or peg_3266

8. L-Glutamate:ammonia ligase (ADP-forming) (rxn00187), EC 6.3.1.2
   NH3 + L-Glutamate + ATP => L-Glutamine + ADP + H+ + Phosphate  (cytosol)
   Genes: peg_2175 or peg_2163 or peg_2206

9. L-Glutamine amidohydrolase (rxn00189), EC 3.5.1.2, 3.5.1.38, 6.3.5.4
   L-Glutamine + H2O => NH3 + L-Glutamate  (cytosol)
   Genes: peg_6984

10. L-Glutamate:NADP+ oxidoreductase (transaminating) (rxn00085), EC 1.4.1.13
   NADP + 2 L-Glutamate <=> L-Glutamine + H+ + 2-Oxoglutarate + NADPH  (cytosol)
   Genes: peg_1991 or peg_1943

11. Succinate-semialdehyde:NAD+ oxidoreductase (rxn00508), EC 1.2.1.16, 1.2.1.24
   H2O + NAD + 4-Oxobutanoate <=> Succinate + NADH + 2 H+  (cytosol)
   Genes: peg_1171

12. Succinate-semialdehyde:NADP+ oxidoreductase (rxn00509), EC 1.2.1.16, 1.2.1.79
   H2O + NADP + 4-Oxobutanoate <=> Succinate + 2 H+ + NADPH  (cytosol)
   Genes: peg_6970 or peg_1171

13. L-Aspartate:ammonia ligase (AMP-forming) (rxn00340), EC 6.3.1.1, 6.3.5.4
   NH3 + ATP + L-Aspartate => PPi + AMP + L-Asparagine  (cytosol)
   Genes: GAP

14. L-Citrulline:L-aspartate ligase (AMP-forming) (rxn01434), EC 6.3.4.5
   Citrulline + ATP + L-Aspartate <=> PPi + L-Argininosuccinate + AMP  (cytosol)
   Genes: peg_6971

15. N-(L-Argininosuccinate) arginie-lyase (rxn00802), EC 4.3.2.1
   L-Argininosuccinate <=> Fumarate + L-Arginine  (cytosol)
   Genes: peg_960 or peg_1537

16. L-Alanine:NAD+ oxidoreductase (deaminating) (rxn00278), EC 1.4.1.1
   H2O + L-Alanine + NAD <=> NADH + NH3 + H+ + Pyruvate  (cytosol)
   Genes: peg_1740

17. L-Aspartic acid:oxygen oxidoreductase (deaminating) (rxn00262), EC 1.4.3.16, 1.4.3.2
   H2O + O2 + L-Aspartate => Oxaloacetate + NH3 + H2O2  (cytosol)
   Genes: peg_3342

Genes: peg_2753, peg_4695, peg_5472, peg_1171, peg_6970, peg_5625, GAP, peg_6971, peg_3376, peg_2961, peg_4638, peg_2175, peg_2163, peg_2206, peg_6984, peg_960, peg_1537, peg_1740, peg_4600, peg_5888, peg_1554, peg_3266, peg_3342, peg_1991, peg_1943